Biosynthesis of secondary metabolites - Actinotignum timonense (part 1 of 2)
KEGG pathway atim01110
Organism: Actinotignum timonense (Prokaryotes > Bacteria > Actinomycetota > Actinotignum)
Genes are placed on KEGG's reference pathway by orthology. The organism may not use every step.
Class: Pathway map

Valine/isoleucine biosynthesis, pyruvate => valine / 2-oxobutanoate => isoleucine (module M00019, complete in this genome):
1) Pyruvate <=> (S)-2-Acetolactate. (S)-2-Acetolactate + CO2 <=> 2 Pyruvate (R00226, EC 2.2.1.6). Catalysed by acetolactate synthase I/II/III large subunit: CYJ17_0004785; acetolactate synthase I/III small subunit: ilvN (CYJ17_0004790).
2) (S)-2-Acetolactate <=> 3-Hydroxy-3-methyl-2-oxobutanoic acid (R05071, EC 1.1.1.86). Catalysed by ketol-acid reductoisomerase: ilvC (CYJ17_0004795).
3) 3-Hydroxy-3-methyl-2-oxobutanoic acid <=> (R)-2,3-Dihydroxy-3-methylbutanoate. (R)-2,3-Dihydroxy-3-methylbutanoate + NADP+ <=> 3-Hydroxy-3-methyl-2-oxobutanoic acid + NADPH + H+ (R04440, EC 1.1.1.86). Catalysed by ketol-acid reductoisomerase: ilvC.
* Alternative to steps 2-3: (S)-2-Acetolactate => (R)-2,3-Dihydroxy-3-methylbutanoate. (R)-2,3-Dihydroxy-3-methylbutanoate + NADP+ <=> (S)-2-Acetolactate + NADPH + H+ (R04439, EC 1.1.1.86). Catalysed by ketol-acid reductoisomerase: ilvC.
4) (R)-2,3-Dihydroxy-3-methylbutanoate <=> 3-Methyl-2-oxobutanoic acid. (R)-2,3-Dihydroxy-3-methylbutanoate <=> 3-Methyl-2-oxobutanoic acid + H2O (R04441, EC 4.2.1.9). Catalysed by dihydroxy-acid dehydratase: ilvD (CYJ17_0004775).
5) 3-Methyl-2-oxobutanoic acid <=> L-Valine. L-Valine + 2-Oxoglutarate <=> 3-Methyl-2-oxobutanoic acid + L-Glutamate (R01214, EC 2.6.1.42). Catalysed by branched-chain amino acid aminotransferase: CYJ17_0004825.
6) New starting compound: 2-Oxobutanoate <=> (S)-2-Aceto-2-hydroxybutanoate. Pyruvate + 2-Oxobutanoate <=> (S)-2-Aceto-2-hydroxybutanoate + CO2 (R08648, EC 2.2.1.6). Catalysed by acetolactate synthase I/II/III large subunit: CYJ17_0004785; acetolactate synthase I/III small subunit: ilvN.
7) (S)-2-Aceto-2-hydroxybutanoate <=> (R)-3-Hydroxy-3-methyl-2-oxopentanoate (R05069, EC 1.1.1.86). Catalysed by ketol-acid reductoisomerase: ilvC.
8) (R)-3-Hydroxy-3-methyl-2-oxopentanoate <=> (R)-2,3-Dihydroxy-3-methylpentanoate. (R)-2,3-Dihydroxy-3-methylpentanoate + NADP+ <=> (R)-3-Hydroxy-3-methyl-2-oxopentanoate + NADPH + H+ (R05068, EC 1.1.1.86). Catalysed by ketol-acid reductoisomerase: ilvC.
9) (R)-2,3-Dihydroxy-3-methylpentanoate <=> (S)-3-Methyl-2-oxopentanoic acid. (R)-2,3-Dihydroxy-3-methylpentanoate <=> (S)-3-Methyl-2-oxopentanoic acid + H2O (R05070, EC 4.2.1.9). Catalysed by dihydroxy-acid dehydratase: ilvD.
10) (S)-3-Methyl-2-oxopentanoic acid <=> L-Isoleucine. L-Isoleucine + 2-Oxoglutarate <=> (S)-3-Methyl-2-oxopentanoic acid + L-Glutamate (R02199, EC 2.6.1.42). Catalysed by branched-chain amino acid aminotransferase: CYJ17_0004825.

C5 isoprenoid biosynthesis, mevalonate pathway (module M00095, complete in this genome):
1) Acetyl-CoA <=> Acetoacetyl-CoA. 2 Acetyl-CoA <=> CoA + Acetoacetyl-CoA (R00238, EC 2.3.1.9). Catalysed by acetyl-CoA C-acetyltransferase: CYJ17_0004815.
2) Acetoacetyl-CoA + Acetyl-CoA <=> (S)-3-Hydroxy-3-methylglutaryl-CoA. (S)-3-Hydroxy-3-methylglutaryl-CoA + CoA <=> Acetyl-CoA + H2O + Acetoacetyl-CoA (R01978, EC 2.3.3.10). Catalysed by hydroxymethylglutaryl-CoA synthase: CYJ17_0005015.
3) (S)-3-Hydroxy-3-methylglutaryl-CoA <=> (R)-Mevalonate. (R)-Mevalonate + CoA + 2 NADP+ <=> (S)-3-Hydroxy-3-methylglutaryl-CoA + 2 NADPH + 2 H+ (R02082, EC 1.1.1.34). Catalysed by hydroxymethylglutaryl-CoA reductase (NADPH): CYJ17_0005010.
4) (R)-Mevalonate <=> (R)-5-Phosphomevalonate. ATP + (R)-Mevalonate <=> ADP + (R)-5-Phosphomevalonate (R02245, EC 2.7.1.36). Catalysed by mevalonate kinase: mvk (CYJ17_0004955).
5) (R)-5-Phosphomevalonate <=> (R)-5-Diphosphomevalonate. ATP + (R)-5-Phosphomevalonate <=> ADP + (R)-5-Diphosphomevalonate (R03245, EC 2.7.4.2). Catalysed by phosphomevalonate kinase: CYJ17_0004965.
6) (R)-5-Diphosphomevalonate <=> Isopentenyl diphosphate. ATP + (R)-5-Diphosphomevalonate <=> ADP + Orthophosphate + Isopentenyl diphosphate + CO2 (R01121, EC 4.1.1.33). Catalysed by diphosphomevalonate decarboxylase: mvaD (CYJ17_0004960).
7) Isopentenyl diphosphate <=> Dimethylallyl diphosphate (R01123, EC 5.3.3.2). Catalysed by isopentenyl-diphosphate Delta-isomerase: fni (CYJ17_0004970).

Tryptophan biosynthesis, chorismate => tryptophan (module M00023, complete in this genome):
1) Chorismate <=> Anthranilate. Chorismate + Ammonia <=> Anthranilate + Pyruvate + H2O (R00985, EC 4.1.3.27). Catalysed by anthranilate synthase component I: CYJ17_0003215; anthranilate synthase component II: CYJ17_0003220. Alternatively: Chorismate + L-Glutamine <=> Anthranilate + Pyruvate + L-Glutamate (R00986, EC 4.1.3.27). Catalysed by anthranilate synthase component I: CYJ17_0003215; anthranilate synthase component II: CYJ17_0003220.
2) Anthranilate <=> N-(5-Phospho-D-ribosyl)anthranilate. N-(5-Phospho-D-ribosyl)anthranilate + Diphosphate <=> Anthranilate + 5-Phospho-alpha-D-ribose 1-diphosphate (R01073, EC 2.4.2.18). Catalysed by anthranilate phosphoribosyltransferase: trpD (CYJ17_0008300).
3) N-(5-Phospho-D-ribosyl)anthranilate <=> 1-(2-Carboxyphenylamino)-1-deoxy-D-ribulose 5-phosphate (R03509, EC 5.3.1.24). Catalysed by phosphoribosyl isomerase A: CYJ17_0006510.
4) 1-(2-Carboxyphenylamino)-1-deoxy-D-ribulose 5-phosphate <=> Indoleglycerol phosphate. 1-(2-Carboxyphenylamino)-1-deoxy-D-ribulose 5-phosphate <=> Indoleglycerol phosphate + CO2 + H2O (R03508, EC 4.1.1.48). Catalysed by indole-3-glycerol phosphate synthase: CYJ17_0007085, trpC (CYJ17_0008295).
5) Indoleglycerol phosphate <=> L-Tryptophan. L-Serine + Indoleglycerol phosphate <=> L-Tryptophan + D-Glyceraldehyde 3-phosphate + H2O (R02722, EC 4.2.1.20). Catalysed by tryptophan synthase alpha chain: trpA (CYJ17_0008285); tryptophan synthase beta chain: trpB (CYJ17_0008290).

Threonine biosynthesis, aspartate => homoserine => threonine (module M00018, complete in this genome):
1) L-Aspartate <=> 4-Phospho-L-aspartate. ATP + L-Aspartate <=> ADP + 4-Phospho-L-aspartate (R00480, EC 2.7.2.4). Catalysed by aspartate kinase: CYJ17_0000335.
2) 4-Phospho-L-aspartate <=> L-Aspartate 4-semialdehyde. L-Aspartate 4-semialdehyde + Orthophosphate + NADP+ <=> 4-Phospho-L-aspartate + NADPH + H+ (R02291, EC 1.2.1.11). Catalysed by aspartate-semialdehyde dehydrogenase: CYJ17_0000330.
3) L-Aspartate 4-semialdehyde <=> L-Homoserine. L-Homoserine + NAD+ <=> L-Aspartate 4-semialdehyde + NADH + H+ (R01773, EC 1.1.1.3). Catalysed by homoserine dehydrogenase: CYJ17_0004040. Alternatively: L-Homoserine + NADP+ <=> L-Aspartate 4-semialdehyde + NADPH + H+ (R01775, EC 1.1.1.3). Catalysed by homoserine dehydrogenase: CYJ17_0004040.
4) L-Homoserine <=> O-Phospho-L-homoserine. ATP + L-Homoserine <=> ADP + O-Phospho-L-homoserine (R01771, EC 2.7.1.39). Catalysed by homoserine kinase: thrB (CYJ17_0004045).
5) O-Phospho-L-homoserine <=> L-Threonine. O-Phospho-L-homoserine + H2O <=> L-Threonine + Orthophosphate (R01466, EC 4.2.3.1). Catalysed by threonine synthase: CYJ17_0000030.

Leucine biosynthesis, 2-oxoisovalerate => 2-oxoisocaproate (module M00432, complete in this genome):
1) 3-Methyl-2-oxobutanoic acid + Acetyl-CoA <=> alpha-Isopropylmalate. alpha-Isopropylmalate + CoA <=> Acetyl-CoA + 3-Methyl-2-oxobutanoic acid + H2O (R01213, EC 2.3.3.13). Catalysed by 2-isopropylmalate synthase: CYJ17_0006485.
2) alpha-Isopropylmalate <=> (2R,3S)-3-Isopropylmalate. alpha-Isopropylmalate <=> 2-Isopropylmaleate + H2O (R03968, EC 4.2.1.33). Catalysed by 3-isopropylmalate/(R)-2-methylmalate dehydratase large subunit: leuC (CYJ17_0006150); 3-isopropylmalate/(R)-2-methylmalate dehydratase small subunit: leuD (CYJ17_0006155). Then: (2R,3S)-3-Isopropylmalate <=> 2-Isopropylmaleate + H2O (R04001, EC 4.2.1.33). Catalysed by 3-isopropylmalate/(R)-2-methylmalate dehydratase large subunit: leuC; 3-isopropylmalate/(R)-2-methylmalate dehydratase small subunit: leuD.
3) (2R,3S)-3-Isopropylmalate => 4-Methyl-2-oxopentanoate. (2R,3S)-3-Isopropylmalate + NAD+ <=> (2S)-2-Isopropyl-3-oxosuccinate + NADH + H+ (R04426, EC 1.1.1.85). Catalysed by 3-isopropylmalate dehydrogenase: CYJ17_0004820. Then: 4-Methyl-2-oxopentanoate + CO2 <=> (2S)-2-Isopropyl-3-oxosuccinate (R01652). Non-enzymatic.

dTDP-L-Rha biosynthesis, Glc-1P => dTDP-L-Rha (module M00793, complete in this genome):
1) D-Glucose 1-phosphate <=> dTDP-glucose. dTTP + D-Glucose 1-phosphate <=> Diphosphate + dTDP-glucose (R02328, EC 2.7.7.24). Catalysed by glucose-1-phosphate thymidylyltransferase: rfbA (CYJ17_0008945).
2) dTDP-glucose <=> dTDP-4-oxo-6-deoxy-D-glucose. dTDP-glucose <=> dTDP-4-oxo-6-deoxy-D-glucose + H2O (R06513, EC 4.2.1.46). Catalysed by dTDP-glucose 4,6-dehydratase: rfbB (CYJ17_0009075).
3) dTDP-4-oxo-6-deoxy-D-glucose <=> dTDP-4-dehydro-beta-L-rhamnose (R06514, EC 5.1.3.13). Catalysed by dTDP-4-dehydrorhamnose 3,5-epimerase: rfbC (CYJ17_0008960).
4) dTDP-4-dehydro-beta-L-rhamnose <=> dTDP-L-rhamnose. dTDP-L-rhamnose + NADP+ <=> dTDP-4-dehydro-beta-L-rhamnose + NADPH + H+ (R02777, EC 1.1.1.133). Catalysed by dTDP-4-dehydrorhamnose reductase: rfbD (CYJ17_0008950).

C10-C20 isoprenoid biosynthesis, bacteria (module M00364, complete in this genome):
1) Dimethylallyl diphosphate + Isopentenyl diphosphate <=> Geranyl diphosphate. Dimethylallyl diphosphate + Isopentenyl diphosphate <=> Diphosphate + Geranyl diphosphate (R01658, EC 2.5.1.1). Catalysed by geranylgeranyl diphosphate synthase, type I: CYJ17_0007645.
2) Geranyl diphosphate + Isopentenyl diphosphate <=> trans,trans-Farnesyl diphosphate. Geranyl diphosphate + Isopentenyl diphosphate <=> Diphosphate + trans,trans-Farnesyl diphosphate (R02003, EC 2.5.1.10). Catalysed by geranylgeranyl diphosphate synthase, type I: CYJ17_0007645.
3) trans,trans-Farnesyl diphosphate + Isopentenyl diphosphate <=> Geranylgeranyl diphosphate. trans,trans-Farnesyl diphosphate + Isopentenyl diphosphate <=> Diphosphate + Geranylgeranyl diphosphate (R02061, EC 2.5.1.29). Catalysed by geranylgeranyl diphosphate synthase, type I: CYJ17_0007645.

Cysteine biosynthesis, serine => cysteine (module M00021, complete in this genome):
1) L-Serine <=> O-Acetyl-L-serine. L-Serine + Acetyl-CoA <=> O-Acetyl-L-serine + CoA (R00586, EC 2.3.1.30). Catalysed by serine O-acetyltransferase: epsC (CYJ17_0005170).
2) O-Acetyl-L-serine + Hydrogen sulfide <=> L-Cysteine. O-Acetyl-L-serine + Hydrogen sulfide <=> L-Cysteine + Acetate (R00897, EC 2.5.1.47). Catalysed by cysteine synthase: cysK (CYJ17_0005175).

Menaquinone biosynthesis, chorismate (+ polyprenyl-PP) => menaquinol (module M00116, partly present):
1) Chorismate <=> Isochorismate (R01717, EC 5.4.4.2). Catalysed by menaquinone-specific isochorismate synthase: CYJ17_0008525.
2) Isochorismate <=> 2-Succinyl-5-enolpyruvyl-6-hydroxy-3-cyclohexene-1-carboxylate. Isochorismate + 2-Oxoglutarate <=> 2-Succinyl-5-enolpyruvyl-6-hydroxy-3-cyclohexene-1-carboxylate + CO2 (R08165, EC 2.2.1.9). Catalysed by 2-succinyl-5-enolpyruvyl-6-hydroxy-3-cyclohexene-1-carboxylate synthase: menD (CYJ17_0008520).
3) 2-Succinyl-5-enolpyruvyl-6-hydroxy-3-cyclohexene-1-carboxylate <=> (1R,6R)-6-Hydroxy-2-succinylcyclohexa-2,4-diene-1-carboxylate. Reaction R08166. No gene is listed for this step.
4) (1R,6R)-6-Hydroxy-2-succinylcyclohexa-2,4-diene-1-carboxylate <=> 2-Succinylbenzoate. 2-Succinylbenzoate + H2O <=> (1R,6R)-6-Hydroxy-2-succinylcyclohexa-2,4-diene-1-carboxylate (R04031, EC 4.2.1.113). Catalysed by o-succinylbenzoate synthase: CYJ17_0008515.
5) 2-Succinylbenzoate <=> 2-Succinylbenzoyl-CoA. ATP + 2-Succinylbenzoate + CoA <=> AMP + Diphosphate + 2-Succinylbenzoyl-CoA (R04030, EC 6.2.1.26). Catalysed by o-succinylbenzoate---CoA ligase: CYJ17_0008505.
6) 2-Succinylbenzoyl-CoA <=> 1,4-Dihydroxy-2-naphthoyl-CoA. 2-Succinylbenzoyl-CoA <=> 1,4-Dihydroxy-2-naphthoyl-CoA + H2O (R07263, EC 4.1.3.36). Catalysed by naphthoate synthase: CYJ17_0008510.
7) 1,4-Dihydroxy-2-naphthoyl-CoA <=> 1,4-Dihydroxy-2-naphthoate. Reaction R07262. No gene is listed for this step.
8) 1,4-Dihydroxy-2-naphthoate + all-trans-Polyprenyl diphosphate <=> Demethylmenaquinol. all-trans-Polyprenyl diphosphate + 1,4-Dihydroxy-2-naphthoate <=> Demethylmenaquinol + Diphosphate + CO2 (R10757, EC 2.5.1.74). Catalysed by 1,4-dihydroxy-2-naphthoate polyprenyltransferase: CYJ17_0003810.
9) Demethylmenaquinol <=> Menaquinol. Demethylmenaquinol + S-Adenosyl-L-methionine <=> Menaquinol + S-Adenosyl-L-homocysteine (R09736, EC 2.1.1.163). Catalysed by demethylmenaquinone methyltransferase / 2-methoxy-6-polyprenyl-1,4-benzoquinol methylase: CYJ17_0003820.

Lysine biosynthesis, DAP aminotransferase pathway, aspartate => lysine (module M00527, partly present):
1) L-Aspartate <=> 4-Phospho-L-aspartate. Reaction R00480 (CYJ17_0000335), as in step 1 of module M00018.
2) 4-Phospho-L-aspartate <=> L-Aspartate 4-semialdehyde. Reaction R02291 (CYJ17_0000330), as in step 2 of module M00018.
3) L-Aspartate 4-semialdehyde <=> (2S,4S)-4-Hydroxy-2,3,4,5-tetrahydrodipicolinate. L-Aspartate 4-semialdehyde + Pyruvate <=> (2S,4S)-4-Hydroxy-2,3,4,5-tetrahydrodipicolinate + H2O (R10147, EC 4.3.3.7). Catalysed by 4-hydroxy-tetrahydrodipicolinate synthase: CYJ17_0001725, dapA (CYJ17_0002630), dapA (CYJ17_0005670).
4) (2S,4S)-4-Hydroxy-2,3,4,5-tetrahydrodipicolinate <=> 2,3,4,5-Tetrahydrodipicolinate. 2,3,4,5-Tetrahydrodipicolinate + NAD+ + H2O <=> (2S,4S)-4-Hydroxy-2,3,4,5-tetrahydrodipicolinate + NADH + H+ (R04198, EC 1.17.1.8). Catalysed by 4-hydroxy-tetrahydrodipicolinate reductase: dapB (CYJ17_0005665). Alternatively: 2,3,4,5-Tetrahydrodipicolinate + NADP+ + H2O <=> (2S,4S)-4-Hydroxy-2,3,4,5-tetrahydrodipicolinate + NADPH + H+ (R04199, EC 1.17.1.8). Catalysed by 4-hydroxy-tetrahydrodipicolinate reductase: dapB.
5) 2,3,4,5-Tetrahydrodipicolinate <=> LL-2,6-Diaminoheptanedioate. Reaction R07613. No gene is listed for this step.
6) LL-2,6-Diaminoheptanedioate <=> meso-2,6-Diaminoheptanedioate. Reaction R02735. No gene is listed for this step.
7) meso-2,6-Diaminoheptanedioate <=> L-Lysine. meso-2,6-Diaminoheptanedioate <=> L-Lysine + CO2 (R00451, EC 4.1.1.20). Catalysed by diaminopimelate decarboxylase: lysA (CYJ17_0004030).

Shikimate pathway, phosphoenolpyruvate + erythrose-4P => chorismate (module M00022, partly present):
1) Phosphoenolpyruvate + D-Erythrose 4-phosphate <=> 2-Dehydro-3-deoxy-D-arabino-heptonate 7-phosphate. Phosphoenolpyruvate + D-Erythrose 4-phosphate + H2O <=> 2-Dehydro-3-deoxy-D-arabino-heptonate 7-phosphate + Orthophosphate (R01826, EC 2.5.1.54). Catalysed by 3-deoxy-7-phosphoheptulonate synthase: CYJ17_0007665.
2) 2-Dehydro-3-deoxy-D-arabino-heptonate 7-phosphate <=> 3-Dehydroquinate. 2-Dehydro-3-deoxy-D-arabino-heptonate 7-phosphate <=> 3-Dehydroquinate + Orthophosphate (R03083, EC 4.2.3.4). Catalysed by 3-dehydroquinate synthase: aroB (CYJ17_0000845).
3) 3-Dehydroquinate <=> 3-Dehydroshikimate. 3-Dehydroquinate <=> 3-Dehydroshikimate + H2O (R03084, EC 4.2.1.10). Catalysed by 3-dehydroquinate dehydratase I: aroD (CYJ17_0004035).
4) 3-Dehydroshikimate <=> Shikimate. Reaction R02413. No gene is listed for this step.
5) Shikimate <=> Shikimate 3-phosphate. ATP + Shikimate <=> ADP + Shikimate 3-phosphate (R02412, EC 2.7.1.71). Catalysed by shikimate kinase: CYJ17_0006640.
6) Shikimate 3-phosphate <=> 5-O-(1-Carboxyvinyl)-3-phosphoshikimate. Phosphoenolpyruvate + Shikimate 3-phosphate <=> Orthophosphate + 5-O-(1-Carboxyvinyl)-3-phosphoshikimate (R03460, EC 2.5.1.19). Catalysed by 3-phosphoshikimate 1-carboxyvinyltransferase: aroA (CYJ17_0003890).
7) 5-O-(1-Carboxyvinyl)-3-phosphoshikimate <=> Chorismate. 5-O-(1-Carboxyvinyl)-3-phosphoshikimate <=> Chorismate + Orthophosphate (R01714, EC 4.2.3.5). Catalysed by chorismate synthase: aroC (CYJ17_0006635).

Trehalose biosynthesis, D-glucose-1P => trehalose (module M00565, partly present):
1) D-Glucose 1-phosphate <=> ADP-glucose. ATP + D-Glucose 1-phosphate <=> Diphosphate + ADP-glucose (R00948, EC 2.7.7.27). Catalysed by glucose-1-phosphate adenylyltransferase: glgC (CYJ17_0007220).
2) ADP-glucose <=> Amylose. Reaction R02421. No gene is listed for this step.
3) Amylose <=> Starch (R02110, EC 2.4.1.18). Catalysed by 1,4-alpha-glucan branching enzyme: glgB (CYJ17_0004235).
4) Starch <=> Maltodextrin. Starch + n H2O <=> (n+1) Maltodextrin (R11261, EC 3.2.1.68). Catalysed by isoamylase: glgX (CYJ17_0004265), glgX (CYJ17_0007530).
5) Maltodextrin <=> 1-alpha-D-[(1->4)-alpha-D-Glucosyl](n-1)-alpha-D-glucopyranoside (R01824, EC 5.4.99.15). Catalysed by (1->4)-alpha-D-glucan 1-alpha-D-glucosylmutase: treY (CYJ17_0007535).
6) 1-alpha-D-[(1->4)-alpha-D-Glucosyl](n-1)-alpha-D-glucopyranoside <=> alpha,alpha-Trehalose. 1-alpha-D-[(1->4)-alpha-D-Glucosyl](n-1)-alpha-D-glucopyranoside + H2O <=> alpha,alpha-Trehalose + Maltodextrin (R11256, EC 3.2.1.141). Catalysed by maltooligosyltrehalose trehalohydrolase: treZ (CYJ17_0007540).

Ornithine-ammonia cycle (module M00978, partly present):
1) Ammonia <=> L-Glutamine. ATP + L-Glutamate + Ammonia <=> ADP + Orthophosphate + L-Glutamine (R00253, EC 6.3.1.2). Catalysed by glutamine synthetase: glnA (CYJ17_0007735), CYJ17_0007745.
2) L-Glutamine <=> Carbamoyl phosphate. Reaction R00575. No gene is listed for this step.
3) Carbamoyl phosphate <=> L-Citrulline. Carbamoyl phosphate + L-Ornithine <=> Orthophosphate + L-Citrulline (R01398, EC 2.1.3.3). Catalysed by ornithine carbamoyltransferase: argF (CYJ17_0009560).
4) L-Citrulline <=> N-(L-Arginino)succinate. ATP + L-Citrulline + L-Aspartate <=> AMP + Diphosphate + N-(L-Arginino)succinate (R01954, EC 6.3.4.5). Catalysed by argininosuccinate synthase: CYJ17_0007380.
5) N-(L-Arginino)succinate <=> L-Arginine. N-(L-Arginino)succinate <=> Fumarate + L-Arginine (R01086, EC 4.3.2.1). Catalysed by argininosuccinate lyase: argH (CYJ17_0007365).
6) L-Arginine <=> CO2 + Ammonia. Reaction R13308. No gene is listed for this step.

Phenylalanine biosynthesis, chorismate => phenylpyruvate => phenylalanine (module M00024, partly present):
1) Chorismate <=> Prephenate (R01715, EC 5.4.99.5). Catalysed by chorismate mutase: CYJ17_0005265.
2) Prephenate <=> Phenylpyruvate. Prephenate <=> Phenylpyruvate + H2O + CO2 (R01373, EC 4.2.1.51). Catalysed by prephenate dehydratase: pheA (CYJ17_0002785).
3) Phenylpyruvate <=> L-Phenylalanine. L-Phenylalanine + 2-Oxoglutarate <=> Phenylpyruvate + L-Glutamate (R00694, EC 2.6.1.1, 2.6.1.9). Catalysed by aspartate aminotransferase: CYJ17_0008835; histidinol-phosphate aminotransferase: CYJ17_0003020.

Further reactions:
* 5-(5-Phospho-D-ribosylaminoformimino)-1-(5-phosphoribosyl)-imidazole-4-carboxamide <=> N-(5'-Phospho-D-1'-ribulosylformimino)-5-amino-1-(5''-phospho-D-ribosyl)-4-imidazolecarboxamide (R04640, EC 5.3.1.16). Catalysed by phosphoribosyl isomerase A: CYJ17_0006510.
* 3-(Imidazol-4-yl)-2-oxopropyl phosphate <=> L-Histidinol phosphate. L-Histidinol phosphate + 2-Oxoglutarate <=> 3-(Imidazol-4-yl)-2-oxopropyl phosphate + L-Glutamate (R03243, EC 2.6.1.9). Catalysed by histidinol-phosphate aminotransferase: CYJ17_0003020.
* L-Histidinol phosphate <=> L-Histidinol. L-Histidinol phosphate + H2O <=> L-Histidinol + Orthophosphate (R03013, EC 3.1.3.15). Catalysed by histidinol-phosphatase: CYJ17_0003880.
* L-Glutamate <=> L-Glutamyl-tRNA(Glu). tRNA(Glu) + L-Glutamate + ATP <=> L-Glutamyl-tRNA(Glu) + Diphosphate + AMP (R05578, EC 6.1.1.17). Catalysed by glutamyl-tRNA synthetase: gluQRS (CYJ17_0003450), gltX (CYJ17_0006100).
* Protoporphyrin <=> Heme. Protoporphyrin + Fe2+ <=> Heme + 2 H+ (R00310, EC 4.98.1.1). Catalysed by protoporphyrin/coproporphyrin ferrochelatase: CYJ17_0005025.
* 2-Phosphoglycolate <=> Glycolate. 2-Phosphoglycolate + H2O <=> Glycolate + Orthophosphate (R01334, EC 3.1.3.18). Catalysed by phosphoglycolate phosphatase: CYJ17_0007830.
* Glyoxylate + L-Glutamate <=> 2-Oxoglutarate + Glycine. Glycine + 2-Oxoglutarate <=> Glyoxylate + L-Glutamate (R00372, EC 2.6.1.-). Catalysed by 2-aminoadipate transaminase: CYJ17_0002190.
* Glycine <=> L-Serine. 5,10-Methylenetetrahydrofolate + Glycine + H2O <=> Tetrahydrofolate + L-Serine (R00945, EC 2.1.2.1). Catalysed by glycine hydroxymethyltransferase: glyA (CYJ17_0008140).
* Glycine <=> Ammonia. Glycine + Tetrahydrofolate + NAD+ <=> 5,10-Methylenetetrahydrofolate + Ammonia + CO2 + NADH + H+ (R01221, EC 1.4.1.27). Catalysed by dihydrolipoyl dehydrogenase: lpdA (CYJ17_0007715).
* Riboflavin <=> FMN. ATP + Riboflavin <=> ADP + FMN (R00549, EC 2.7.1.26). Catalysed by riboflavin kinase / FMN adenylyltransferase: CYJ17_0005635.
* FMN <=> FAD. ATP + FMN <=> Diphosphate + FAD (R00161, EC 2.7.7.2). Catalysed by riboflavin kinase / FMN adenylyltransferase: CYJ17_0005635.
* 2-Methoxy-6-all-trans-polyprenyl-1,4-benzoquinol <=> 5-Methoxy-2-methyl-3-(all-trans-polyprenyl)benzene-1,4-diol. S-Adenosyl-L-methionine + 2-Methoxy-6-all-trans-polyprenyl-1,4-benzoquinol <=> S-Adenosyl-L-homocysteine + 5-Methoxy-2-methyl-3-(all-trans-polyprenyl)benzene-1,4-diol (R09737, EC 2.1.1.201). Catalysed by demethylmenaquinone methyltransferase / 2-methoxy-6-polyprenyl-1,4-benzoquinol methylase: CYJ17_0003820.
* D-Fructose 6-phosphate <=> D-Mannose 6-phosphate. D-Mannose 6-phosphate <=> D-Fructose 6-phosphate (R00772, EC 5.3.1.8). Catalysed by mannose-6-phosphate isomerase: manA (CYJ17_0000160).
* D-Mannose 1-phosphate <=> GDP-mannose. GTP + D-Mannose 1-phosphate <=> Diphosphate + GDP-mannose (R00885, EC 2.7.7.13). Catalysed by mannose-1-phosphate guanylyltransferase: CYJ17_0008120.
* Indoleglycerol phosphate <=> Indole. Indoleglycerol phosphate <=> Indole + D-Glyceraldehyde 3-phosphate (R02340, EC 4.2.1.20). Catalysed by tryptophan synthase alpha chain: trpA; tryptophan synthase beta chain: trpB.
* L-Methionine <=> S-Adenosyl-L-methionine. Orthophosphate + Diphosphate + S-Adenosyl-L-methionine <=> ATP + L-Methionine + H2O (R00177, EC 2.5.1.6). Catalysed by S-adenosylmethionine synthetase: metK (CYJ17_0006685).
